Purine and Pyrimidine Biosynthesis in Achromobacter xylosoxidans
Subsystem of Achromobacter xylosoxidans GCA_900010105.1 (cristalzucsd/Achromobacter_xylosoxidans), a genome-scale metabolic model of Achromobacter xylosoxidans. It holds 27 reactions and 22 genes.
The model file names no subsystems; reactions are grouped by the subsystem or pathway that their identifiers have in BiGG, VMH, KEGG or MetaCyc, so a group may be only a fragment of its pathway.

1. Dihydroorotase (DHORTS), EC 3.5.2.3
   (S)-Dihydroorotate + H2O <-> H+ + N-Carbamoyl-L-aspartate  (cytoplasm)
   Genes: G_CUR76423__46__1 [CUR76423.1]

2. Orotidine-5'-phosphate decarboxylase (OMPDC), EC 4.1.1.23
   H+ + Orotidine 5'-phosphate -> UMP + CO2  (cytoplasm)
   Genes: G_CUR79520__46__1 [CUR79520.1]

3. Orotate phosphoribosyltransferase (ORPT), EC 2.4.2.10
   Orotidine 5'-phosphate + Diphosphate <-> 5-Phospho-alpha-D-ribose 1-diphosphate + Orotate  (cytoplasm)
   Genes: G_CUR78975__46__1 [CUR78975.1]

4. Glutamine phosphoribosyldiphosphate amidotransferase (GLUPRT), EC 2.4.2.14
   L-Glutamine + H2O + 5-Phospho-alpha-D-ribose 1-diphosphate -> Diphosphate + L-Glutamate + 5-Phospho-beta-D-ribosylamine  (cytoplasm)
   Genes: G_CUR80677__46__1 [CUR80677.1] or G_CUR80677__46__1 [CUR80677.1]

5. Phosphoribosylglycinamide synthase (PRAGSr), EC 6.3.4.13
   ATP + Glycine + 5-Phospho-beta-D-ribosylamine <-> H+ + ADP + Phosphate + N1-(5-Phospho-D-ribosyl)glycinamide  (cytoplasm)
   Genes: G_CUR80125__46__1 [CUR80125.1]

6. Phosphoribosylglycinamide formyltransferase (GARFT), EC 2.1.2.2
   10-Formyltetrahydrofolate + N1-(5-Phospho-D-ribosyl)glycinamide <-> H+ + 5,6,7,8-Tetrahydrofolate + N2-Formyl-N1-(5-phospho-D-ribosyl)glycinamide  (cytoplasm)
   Genes: G_CUR81971__46__1 [CUR81971.1]

7. Phosphoribosylformylglycinamidine synthase (PRFGS), EC 6.3.5.3
   ATP + L-Glutamine + H2O + N2-Formyl-N1-(5-phospho-D-ribosyl)glycinamide -> 2-(Formamido)-N1-(5-phospho-D-ribosyl)acetamidine + H+ + ADP + Phosphate + L-Glutamate  (cytoplasm)
   Genes: G_CUR81748__46__1 [CUR81748.1] or G_CUR81748__46__1 [CUR81748.1]

8. Phosphoribosylaminoimidazole synthase (PRAIS), EC 6.3.3.1
   2-(Formamido)-N1-(5-phospho-D-ribosyl)acetamidine + ATP -> 2 H+ + ADP + 5-amino-1-(5-phospho-D-ribosyl)imidazole + Phosphate  (cytoplasm)
   Genes: G_CUR76133__46__1 [CUR76133.1]

9. Phosphoribosylaminoimidazole carboxylase (AIRC2), EC 6.3.4.18
   5-amino-1-(5-phospho-D-ribosyl)imidazole + ATP + Bicarbonate -> H+ + ADP + Phosphate + 5-phosphoribosyl-5-carboxyaminoimidazole  (cytoplasm)
   Genes: G_CUR79950__46__1 [CUR79950.1]

10. Phosphoribosylaminoimidazole carboxylase (mutase rxn) (AIRC3), EC 5.4.99.18
   5-amino-1-(5-phospho-D-ribosyl)imidazole-4-carboxylate <-> 5-phosphoribosyl-5-carboxyaminoimidazole  (cytoplasm)
   Genes: G_CUR79949__46__1 [CUR79949.1]

11. Phosphoribosylaminoimidazolecarboxamide formyltransferase (AICART), EC 2.1.2.3
   10-Formyltetrahydrofolate + 5-Amino-1-(5-Phospho-D-ribosyl)imidazole-4-carboxamide <-> 5,6,7,8-Tetrahydrofolate + 5-Formamido-1-(5-phospho-D-ribosyl)imidazole-4-carboxamide  (cytoplasm)
   Genes: G_CUR75924__46__1 [CUR75924.1]

12. IMP cyclohydrolase (IMPC), EC 2.1.2.3, 3.5.4.10
   IMP + H2O <-> 5-Formamido-1-(5-phospho-D-ribosyl)imidazole-4-carboxamide  (cytoplasm)
   Genes: G_CUR75924__46__1 [CUR75924.1]

13. GAR transformylase-T (GART), EC 2.1.2.-
   ATP + Formate + N1-(5-Phospho-D-ribosyl)glycinamide -> H+ + ADP + Phosphate + N2-Formyl-N1-(5-phospho-D-ribosyl)glycinamide  (cytoplasm)
   Genes: G_CUR79010__46__1 [CUR79010.1]

14. Dihydoorotic acid dehydrogenase (quinone8) (DHORD2)
   (S)-Dihydroorotate + Ubiquinone-8 -> Ubiquinol-8 + Orotate  (cytoplasm)
   Genes: G_CUR75857__46__1 [CUR75857.1]

15. Aspartate carbamoyltransferase (ASPCT), EC 2.1.3.2
   L-Aspartate + Carbamoyl phosphate -> H+ + Phosphate + N-Carbamoyl-L-aspartate  (cytoplasm)
   Genes: G_CUR76940__46__1 [CUR76940.1] or G_CUR74298__46__1 [CUR74298.1]

16. Phosphoribosylaminoimidazolesuccinocarboxamide synthase (PRASCSi), EC 6.3.2.6
   L-Aspartate + 5-amino-1-(5-phospho-D-ribosyl)imidazole-4-carboxylate + ATP -> H+ + ADP + Phosphate + (S)-2-[5-Amino-1-(5-phospho-D-ribosyl)imidazole-4-carboxamido]succinate  (cytoplasm)
   Genes: G_CUR79946__46__1 [CUR79946.1]

17. Adenylosuccinate lyase (ADSL2r), EC 4.3.2.2
   (S)-2-[5-Amino-1-(5-phospho-D-ribosyl)imidazole-4-carboxamido]succinate <-> 5-Amino-1-(5-Phospho-D-ribosyl)imidazole-4-carboxamide + Fumarate  (cytoplasm)
   Genes: G_CUR74164__46__1 [CUR74164.1]

18. Adenylsuccinate lyase (ADSL1r), EC 4.3.2.2
   N6-(1,2-Dicarboxyethyl)-AMP <-> Fumarate + AMP  (cytoplasm)
   Genes: G_CUR74164__46__1 [CUR74164.1]

19. Fumarate dependent DHORD (DHORDfum), EC 1.3.98.1
   (S)-Dihydroorotate + Fumarate -> Orotate + Succinate  (cytoplasm)

20. Purine Nucleoside Phorphoramidase (PNSPA)
   GMP-N-?-(N-?-acetyl lysine methyl ester) 5'-phosphoramidate + H2O -> N-?-acetyl lysine methyl ester + GMP  (cytoplasm)
   Genes: G_CUR77938__46__1 [CUR77938.1]

21. GMP reductase (GMPR), EC 1.7.1.7
   2 H+ + GMP + Nicotinamide adenine dinucleotide phosphate - reduced -> IMP + Ammonium + Nicotinamide adenine dinucleotide phosphate  (cytoplasm)
   Genes: G_CUR81643__46__1 [CUR81643.1]

22. Adenylosuccinate synthase (ADSS), EC 6.3.4.4
   L-Aspartate + IMP + GTP -> 2 H+ + Phosphate + GDP + N6-(1,2-Dicarboxyethyl)-AMP  (cytoplasm)
   Genes: G_CUR80196__46__1 [CUR80196.1]

23. IMP dehydrogenase (IMPD), EC 1.1.1.205
   IMP + Nicotinamide adenine dinucleotide + H2O -> H+ + Xanthosine 5'-phosphate + Nicotinamide adenine dinucleotide - reduced  (cytoplasm)
   Genes: G_CUR81643__46__1 [CUR81643.1]

24. GMP synthase (GMPS2), EC 6.3.5.2
   ATP + L-Glutamine + Xanthosine 5'-phosphate + H2O -> 2 H+ + Diphosphate + L-Glutamate + GMP + AMP  (cytoplasm)
   Genes: G_CUR81642__46__1 [CUR81642.1]

25. GMP synthase (GMPS), EC 6.3.5.2
   Ammonium + ATP + Xanthosine 5'-phosphate -> 2 H+ + Diphosphate + GMP + AMP  (cytoplasm)
   Genes: G_CUR81642__46__1 [CUR81642.1]

26. Dihydroorotic acid (menaquinone-8) (DHORD5)
   (S)-Dihydroorotate + Menaquinone 8 -> Menaquinol 8 + Orotate  (cytoplasm)

27. CTP synthase (glutamine) (CTPS2), EC 6.3.4.2
   ATP + UTP + L-Glutamine + H2O -> 2 H+ + CTP + ADP + Phosphate + L-Glutamate  (cytoplasm)
   Genes: G_CUR74849__46__1 [CUR74849.1]